arsenic detoxification (yeast) in an organism or community that the file does not name
Subsystem of HS (PaulineGHG/aucomana), a genome-scale metabolic model of an organism or community that the file does not name. It holds 3 reactions and 3 genes.

1. arsenate reductase
   arsenate + glutathione + a glutaredoxin dithiol + 2 H+ → arsenous acid + a [glutaredoxin]-glutathione disulfide + H2O  (cytosol)
   Genes: (CP000802_1_3824) or (CP000802_1_3707) or (CP000802_1_2616)

2. RXN-21019
   arsenous acid + 3 glutathione → arsenic triglutathione + 3 H2O  (cytosol)

3. RXN-22315
   arsenous acid ⇌ H+ + arsenite  (cytosol)

Genes: CP000802_1_3824, CP000802_1_3707, CP000802_1_2616